Pentose and glucuronate interconversions in an organism or community that the file does not name
Subsystem of bin6.mdl (vicru93/Community-scale-metabolic-modelling-in-AD), a genome-scale metabolic model of an organism or community that the file does not name. It holds 15 reactions and 21 genes.
The model file names no subsystems; reactions are grouped by the subsystem or pathway that their identifiers have in BiGG, VMH, KEGG or MetaCyc, so a group may be only a fragment of its pathway.

- ATP + D-Ribulose => ADP + H+ + D-Ribulose5-phosphate in the cytosol. ATP:D-ribulose 5-phosphotransferase (EC 2.7.1.47, 2.7.1.16), encoded by bin6.fa_assembly.RAST.CDS.826_mRNA and bin6.fa_assembly.RAST.CDS.826.
- 5-Dehydro-4-deoxy-D-glucuronate <=> 2,5-Diketo-3-deoxy-D-gluconate in the cytosol. 5-Dehydro-4-deoxy-D-glucuronate ketol-isomerase (EC 5.3.1.17), encoded by bin6.fa_assembly.RAST.CDS.1855 and bin6.fa_assembly.RAST.CDS.1855_mRNA.
- NAD + 2-keto-3-deoxygluconate <=> NADH + H+ + 2,5-Diketo-3-deoxy-D-gluconate in the cytosol. 2-Dehydro-3-deoxy-D-gluconate:NAD+ 5-oxidoreductase (EC 1.1.1.127, 1.1.1.125), encoded by bin6.fa_assembly.RAST.CDS.1856.
- Xylose <=> D-Lyxulose in the cytosol. D-xylose aldose-ketose-isomerase (EC 5.3.1.5), encoded by bin6.fa_assembly.RAST.CDS.2417.
- ATP + D-Lyxulose => ADP + H+ + D-Xylulose5-phosphate in the cytosol. ATP:D-xylulose 5-phosphotransferase (EC 2.7.1.17), encoded by bin6.fa_assembly.RAST.CDS.2420_mRNA and bin6.fa_assembly.RAST.CDS.2420.
- L-ribulose-5-phosphate <=> D-Xylulose5-phosphate in the cytosol. L-ribulose-5-phosphate 4-epimerase (EC 5.1.3.4), encoded by bin6.fa_assembly.RAST.CDS.2530_mRNA and bin6.fa_assembly.RAST.CDS.2530.
- UTP + Glucose-1-phosphate => PPi + UDP-glucose in the cytosol. UTP:alpha-D-glucose-1-phosphate uridylyltransferase (EC 2.7.7.9), encoded by bin6.fa_assembly.RAST.CDS.1177_mRNA and bin6.fa_assembly.RAST.CDS.1177.
- D-Galacturonate <=> D-Tagaturonate in the cytosol. D-Galacturonate aldose-ketose-isomerase (EC 5.3.1.12), encoded by bin6.fa_assembly.RAST.CDS.862 and bin6.fa_assembly.RAST.CDS.862_mRNA.
- galacturonate <=> D-Tagaturonate in the cytosol. D-Galacturonate aldose-ketose-isomerase (EC 5.3.1.12), encoded by bin6.fa_assembly.RAST.CDS.862 and bin6.fa_assembly.RAST.CDS.862_mRNA.
- ATP + L-Ribulose => ADP + H+ + L-ribulose-5-phosphate in the cytosol. ATP:L-ribulose 5-phosphotransferase (EC 2.7.1.16), encoded by bin6.fa_assembly.RAST.CDS.826_mRNA and bin6.fa_assembly.RAST.CDS.826.
- NAD + D-Mannonate <=> NADH + H+ + D-Fructuronate in the cytosol. D-Mannonate:NAD+ 5-oxidoreductase (EC 1.1.1.57), encoded by bin6.fa_assembly.RAST.CDS.1586_mRNA and bin6.fa_assembly.RAST.CDS.1586.
- Glucuronate <=> D-Fructuronate in the cytosol. D-glucuronate aldose-ketose-isomerase (EC 5.3.1.12), encoded by bin6.fa_assembly.RAST.CDS.862 and bin6.fa_assembly.RAST.CDS.862_mRNA.
- NADP + L-Lyxitol <=> NADPH + H+ + L-Arabinose in the cytosol. L-Arabitol:NADP+ 1-oxidoreductase (EC 1.1.1.21), encoded by bin6.fa_assembly.RAST.CDS.2150_mRNA and bin6.fa_assembly.RAST.CDS.2150.
- D-Mannonate => H2O + 2-keto-3-deoxygluconate in the cytosol. D-mannonate hydro-lyase (EC 4.2.1.8), encoded by bin6.fa_assembly.RAST.CDS.2251_mRNA and bin6.fa_assembly.RAST.CDS.2251.
- L-Lyxulose <=> L-Lyxose in the cytosol. L-lyxose aldose-ketose-isomerase (EC 5.3.1.-), encoded by bin6.fa_assembly.RAST.CDS.351.